A KEGG organism pathway
Organism: Synechococcus sp. KORDI-52 (Prokaryotes > Bacteria > Cyanobacteriota > Synechococcus)
Projected from a reference pathway through KEGG orthologs, so not all of it need apply to this organism.

## Reactions
Indolepyruvate => Indole-3-acetaldehyde. Indolepyruvate <=> Indole-3-acetaldehyde + CO2 (R01974, EC 4.1.1.74). Catalysed by indolepyruvate decarboxylase: KR52_11410.
Indole-3-acetaldehyde => Indole-3-acetate. Indole-3-acetaldehyde + NAD+ + H2O <=> Indole-3-acetate + NADH + H+ (R02678, EC 1.2.1.3). Catalysed by aldehyde dehydrogenase (NAD+): KR52_14440.
2-Oxoadipate => Glutaryl-CoA. 2-Oxoadipate + CoA + NAD+ <=> Glutaryl-CoA + CO2 + NADH + H+ (R01933, EC 1.2.1.-). Catalysed by dihydrolipoyl dehydrogenase: KR52_12620.
5-Hydroxyindoleacetaldehyde => 5-Hydroxyindoleacetate. 5-Hydroxyindoleacetaldehyde + NAD+ + H2O <=> 5-Hydroxyindoleacetate + H+ + NADH (R04903, EC 1.2.1.3). Catalysed by aldehyde dehydrogenase (NAD+): KR52_14440.

Name of this pathway: Tryptophan metabolism - Synechococcus sp. KORDI-52
KEGG pathway synd00380
Class: Metabolism > Amino acid metabolism
